Fructose and mannose metabolism in Selenomonas ruminantium WCT3
Subsystem of EMBL GEMs Selenomonas ruminantium WCT3, a genome-scale metabolic model of Selenomonas ruminantium WCT3. It holds 4 reactions and 2 genes.
The model file names no subsystems; reactions are grouped by the subsystem or pathway that their identifiers have in BiGG, VMH, KEGG or MetaCyc, so a group may be only a fragment of its pathway.

- D-Fructose 1-phosphate ⇌ Dihydroxyacetone phosphate + D-Glyceraldehyde in the cytosol. D Fructose 1 phosphate D glyceraldehyde 3 phosphate lyase (EC 4.1.2.13), encoded by WP_074515713.1.
- GTP + H+ + D-Mannose 1-phosphate → GDP-D-mannose + Diphosphate in the cytosol. Mannose 1 phosphate guanylyltransferase (EC 2.7.7.13), encoded by WP_074513956.1.
- H+ [extracellular space] + L-Rhamnose [extracellular space] → H+ [cytosol] + L-Rhamnose [cytosol]. L-rhamnose transport via proton symport, no gene assigned.
- Nicotinamide adenine dinucleotide + D-Sorbitol → D-Fructose + H+ + Nicotinamide adenine dinucleotide - reduced in the cytosol. D sorbitol dehydrogenase  D fructose producing (EC 1.1.1.15), no gene assigned.

Genes: WP_074515713.1, WP_074513956.1